Primary bile acid biosynthesis in Lactobacillus helveticus MTCC 5463
Subsystem of Lactobacillus helveticus MTCC 5463 (Tjmoutinho/Lactobacillus), a genome-scale metabolic model of Lactobacillus helveticus MTCC 5463. It holds 4 reactions and 1 gene.
The model file names no subsystems; reactions are grouped by the subsystem or pathway that their identifiers have in BiGG, VMH, KEGG or MetaCyc, so a group may be only a fragment of its pathway.

1. chenodeoxycholoyltaurine amidohydrolase (rxn02796_c), EC 3.5.1.24, 3.5.1.74
   H2O + Taurochenodeoxycholate <=> Taurine + Chenodiol  (cytosol)
   Genes: 947827_._8_._peg_._2245

2. Taurocholate amidohydrolase (rxn02015_c), EC 3.5.1.24
   H2O + Taurocholate <=> Taurine + Cholate  (cytosol)
   Genes: 947827_._8_._peg_._2245

3. Glycocholate amidohydrolase (rxn04068_c), EC 3.5.1.24
   H2O + Glycocholate <=> Glycine + Cholate  (cytosol)
   Genes: 947827_._8_._peg_._2245

4. Glycochenodeoxycholate amidohydrolase (rxn02795_c), EC 3.5.1.24
   H2O + Glycochenodeoxycholate <=> Glycine + Chenodiol  (cytosol)
   Genes: 947827_._8_._peg_._2245